# One carbon pool by folate - Aminobacter sp. NyZ550
KEGG pathway amio00670
Organism: Aminobacter sp. NyZ550 (Prokaryotes > Bacteria > Alphaproteobacteria > Aminobacter)
The steps and any description are KEGG's general ones. This genome's genes are matched to them by orthology.
Only part of this genome's gene assignments is listed here.
Class: Metabolism > Metabolism of cofactors and vitamins

Betaine biosynthesis, choline => betaine (module M00555, complete in this genome)
1. Choline => Betaine aldehyde. Choline + Acceptor <=> Betaine aldehyde + Reduced acceptor (R01025, EC 1.1.99.1). Catalysed by choline dehydrogenase: betA (N7E70_023555).
2. Betaine aldehyde => Betaine. Betaine aldehyde + NAD+ + H2O <=> Betaine + NADH + 2 H+ (R02565, EC 1.2.1.8). Catalysed by betaine-aldehyde dehydrogenase: betB (N7E70_023560). Alternatively: Betaine aldehyde + NADP+ + H2O <=> Betaine + NADPH + 2 H+ (R02566, EC 1.2.1.8). Catalysed by betaine-aldehyde dehydrogenase: betB.

Methionine degradation (module M00035, partly present)
1. L-Methionine => S-Adenosyl-L-methionine. Orthophosphate + Diphosphate + S-Adenosyl-L-methionine <=> ATP + L-Methionine + H2O (R00177, EC 2.5.1.6). Catalysed by S-adenosylmethionine synthetase: metK (N7E70_000170).
2. S-Adenosyl-L-methionine => S-Adenosyl-L-homocysteine. Reaction R04858.
3. S-Adenosyl-L-homocysteine => L-Homocysteine. S-Adenosyl-L-homocysteine + H2O <=> Adenosine + L-Homocysteine (R00192, EC 3.13.2.1). Catalysed by adenosylhomocysteinase: ahcY (N7E70_003580).
4. L-Serine + L-Homocysteine => L-Cystathionine. Reaction R01290.

Further reactions
- 10-Formyltetrahydrofolate <=> Tetrahydrofolate. Tetrahydrofolate + Formate + ATP <=> ADP + Orthophosphate + 10-Formyltetrahydrofolate (R00943, EC 6.3.4.3). Catalysed by formate--tetrahydrofolate ligase: N7E70_026045.
- L-Cystathionine => L-Cysteine. L-Cystathionine + H2O <=> L-Cysteine + Ammonia + 2-Oxobutanoate (R01001, EC 4.4.1.1). Catalysed by cystathionine gamma-lyase: N7E70_002570.
- 5,10-Methenyltetrahydrofolate => Tetrahydrofolate. 5'-Phosphoribosylglycinamide + 5,10-Methenyltetrahydrofolate + H2O <=> 5'-Phosphoribosyl-N-formylglycinamide + Tetrahydrofolate (R04326, EC 2.1.2.2). Catalysed by phosphoribosylglycinamide formyltransferase 1: purN (N7E70_022200).
- 10-Formyltetrahydrofolate <=> Tetrahydrofolate. 10-Formyltetrahydrofolate + 5'-Phosphoribosylglycinamide <=> Tetrahydrofolate + 5'-Phosphoribosyl-N-formylglycinamide (R04325, EC 2.1.2.2). Catalysed by phosphoribosylglycinamide formyltransferase 1: purN.
- 10-Formyltetrahydrofolate <=> Tetrahydrofolate. 10-Formyltetrahydrofolate + 1-(5'-Phosphoribosyl)-5-amino-4-imidazolecarboxamide <=> Tetrahydrofolate + 1-(5'-Phosphoribosyl)-5-formamido-4-imidazolecarboxamide (R04560, EC 2.1.2.3). Catalysed by phosphoribosylaminoimidazolecarboxamide formyltransferase / IMP cyclohydrolase: purH (N7E70_005610).

Other genes on the map
- gcvP (N7E70_016550): glycine cleavage system P protein (glycine dehydrogenase) [K00281; EC 1.4.4.2]
- lpdA (N7E70_004655): dihydrolipoyl dehydrogenase [K00382; EC 1.8.1.4]
- lpdA (N7E70_007840): dihydrolipoyl dehydrogenase [K00382; EC 1.8.1.4]
- lpdA (N7E70_018700): dihydrolipoyl dehydrogenase [K00382; EC 1.8.1.4]
- gcvH (N7E70_016555): glycine cleavage system H protein [K02437]

Modules complete in this genome
- Betaine biosynthesis, choline => betaine (M00555)
